Pathway: Glycine, serine and threonine metabolism - Klebsiella pneumoniae 32192
KEGG pathway kpne00260
Organism: Klebsiella pneumoniae 32192 (Prokaryotes > Bacteria > Enterobacteria > Klebsiella)
Derived from the reference map by orthology, which does not show that the pathway is active here.
Class: Metabolism > Amino acid metabolism

Serine is derived from 3-phospho-D-glycerate, an intermediate of glycolysis, and glycine is derived from serine. Threonine is an essential amino acid, which animals cannot synthesize. In bacteria and plants, threonine is derived from aspartate.

[Threonine biosynthesis, aspartate => homoserine => threonine (module M00018, complete in this genome)]
1. L-Aspartate => 4-Phospho-L-aspartate. ATP + L-Aspartate <=> ADP + 4-Phospho-L-aspartate (R00480, EC 2.7.2.4). Catalysed by aspartate kinase: KU54_025355; bifunctional aspartokinase / homoserine dehydrogenase 1: thrA (KU54_022925); bifunctional aspartokinase / homoserine dehydrogenase 2: metL (KU54_026340).
2. 4-Phospho-L-aspartate => L-Aspartate 4-semialdehyde. L-Aspartate 4-semialdehyde + Orthophosphate + NADP+ <=> 4-Phospho-L-aspartate + NADPH + H+ (R02291, EC 1.2.1.11). Catalysed by aspartate-semialdehyde dehydrogenase: KU54_012655, KU54_001625.
3. L-Aspartate 4-semialdehyde <=> L-Homoserine. L-Homoserine + NAD+ <=> L-Aspartate 4-semialdehyde + NADH + H+ (R01773, EC 1.1.1.3). Catalysed by bifunctional aspartokinase / homoserine dehydrogenase 1: thrA; bifunctional aspartokinase / homoserine dehydrogenase 2: metL. Alternatively: L-Homoserine + NADP+ <=> L-Aspartate 4-semialdehyde + NADPH + H+ (R01775, EC 1.1.1.3). Catalysed by bifunctional aspartokinase / homoserine dehydrogenase 1: thrA; bifunctional aspartokinase / homoserine dehydrogenase 2: metL.
4. L-Homoserine => O-Phospho-L-homoserine. ATP + L-Homoserine <=> ADP + O-Phospho-L-homoserine (R01771, EC 2.7.1.39). Catalysed by homoserine kinase: KU54_022920.
5. O-Phospho-L-homoserine => L-Threonine. O-Phospho-L-homoserine + H2O <=> L-Threonine + Orthophosphate (R01466, EC 4.2.3.1). Catalysed by threonine synthase: KU54_022915.

[Serine biosynthesis, glycerate-3P => serine (module M00020, complete in this genome)]
1. 3-Phospho-D-glycerate <=> 3-Phosphonooxypyruvate. 3-Phospho-D-glycerate + NAD+ <=> 3-Phosphonooxypyruvate + NADH + H+ (R01513, EC 1.1.1.95). Catalysed by D-3-phosphoglycerate dehydrogenase / 2-oxoglutarate reductase: KU54_021525, KU54_004360, KU54_019095.
2. 3-Phosphonooxypyruvate <=> O-Phospho-L-serine. O-Phospho-L-serine + 2-Oxoglutarate <=> 3-Phosphonooxypyruvate + L-Glutamate (R04173, EC 2.6.1.52). Catalysed by phosphoserine aminotransferase: KU54_017310.
3. O-Phospho-L-serine => L-Serine. O-Phospho-L-serine + H2O <=> L-Serine + Orthophosphate (R00582, EC 3.1.3.3). Catalysed by phosphoserine phosphatase: serB (KU54_023005).

[Betaine biosynthesis, choline => betaine (module M00555, complete in this genome)]
1. Choline => Betaine aldehyde. Choline + Acceptor <=> Betaine aldehyde + Reduced acceptor (R01025, EC 1.1.99.1). Catalysed by choline dehydrogenase: KU54_019370.
2. Betaine aldehyde => Betaine. Betaine aldehyde + NAD+ + H2O <=> Betaine + NADH + 2 H+ (R02565, EC 1.2.1.8). Catalysed by betaine-aldehyde dehydrogenase: KU54_019365. Alternatively: Betaine aldehyde + NADP+ + H2O <=> Betaine + NADPH + 2 H+ (R02566, EC 1.2.1.8). Catalysed by betaine-aldehyde dehydrogenase: KU54_019365.

[Glycine cleavage system (module M00621, complete in this genome)]
1. Glycine + Lipoylprotein <=> [Protein]-S8-aminomethyldihydrolipoyllysine + CO2 (R03425, EC 1.4.4.2). Catalysed by glycine cleavage system P protein (glycine dehydrogenase): KU54_004405.
2. [Protein]-S8-aminomethyldihydrolipoyllysine + Tetrahydrofolate <=> Dihydrolipoylprotein + 5,10-Methylenetetrahydrofolate + Ammonia (R04125, EC 2.1.2.10). Catalysed by glycine cleavage system T protein (aminomethyltransferase): gcvT (KU54_004395).
3. Dihydrolipoylprotein => Lipoylprotein. Dihydrolipoylprotein + NAD+ <=> Lipoylprotein + NADH + H+ (R03815, EC 1.8.1.4). Catalysed by dihydrolipoyl dehydrogenase: KU54_022290, KU54_021495.
4. From the substrate of step 2: Glycine + Tetrahydrofolate => Ammonia + 5,10-Methylenetetrahydrofolate. Glycine + Tetrahydrofolate + NAD+ <=> 5,10-Methylenetetrahydrofolate + Ammonia + CO2 + NADH + H+ (R01221, EC 1.4.1.27). Catalysed by glycine cleavage system P protein (glycine dehydrogenase): KU54_004405; dihydrolipoyl dehydrogenase: KU54_022290, KU54_021495; glycine cleavage system T protein (aminomethyltransferase): gcvT; glycine cleavage system H protein: KU54_004400.

[Cysteine biosynthesis, homocysteine + serine => cysteine (module M00338, complete in this genome)]
1. L-Serine + L-Homocysteine => L-Cystathionine. L-Serine + L-Homocysteine <=> L-Cystathionine + H2O (R01290, EC 4.2.1.22). Catalysed by cystathionine beta-synthase: KU54_003735.
2. L-Cystathionine <=> L-Cysteine. L-Cystathionine + H2O <=> L-Cysteine + Ammonia + 2-Oxobutanoate (R01001, EC 4.4.1.1). Catalysed by cystathionine gamma-lyase: KU54_003730.

[Further reactions]
- L-Aspartate 4-semialdehyde => L-2,4-Diaminobutanoate. L-Glutamate + L-Aspartate 4-semialdehyde <=> 2-Oxoglutarate + L-2,4-Diaminobutanoate (R06977, EC 2.6.1.76). Catalysed by diaminobutyrate-2-oxoglutarate transaminase: KU54_012465.
- Glycine <=> L-Serine. 5,10-Methylenetetrahydrofolate + Glycine + H2O <=> Tetrahydrofolate + L-Serine (R00945, EC 2.1.2.1). Catalysed by glycine hydroxymethyltransferase: KU54_006660.
- L-Serine => Pyruvate. L-Serine <=> Pyruvate + Ammonia (R00220, EC 4.3.1.17, 4.3.1.19). Catalysed by L-serine dehydratase: KU54_005375, KU54_009675; threonine dehydratase: KU54_009870, KU54_025805.
- L-2,4-Diaminobutanoate => 1,3-Diaminopropane. L-2,4-Diaminobutanoate <=> 1,3-Diaminopropane + CO2 (R07650, EC 4.1.1.86). Catalysed by L-2,4-diaminobutyrate decarboxylase: KU54_012460.
- L-Threonine <=> Glycine. L-Threonine <=> Glycine + Acetaldehyde (R00751, EC 4.1.2.48). Catalysed by threonine aldolase: KU54_017480.
- Glycine <=> L-2-Amino-3-oxobutanoic acid. Acetyl-CoA + Glycine <=> CoA + L-2-Amino-3-oxobutanoic acid (R00371, EC 2.3.1.29). Catalysed by glycine C-acetyltransferase: KU54_000765.
- Aminoacetone => Methylglyoxal. Aminoacetone + H2O + Oxygen <=> Methylglyoxal + Ammonia + Hydrogen peroxide (R02529, EC 1.4.3.21). Catalysed by primary-amine oxidase: tynA (KU54_014355).
- Glycine <=> L-Allothreonine. L-Allothreonine <=> Glycine + Acetaldehyde (R06171, EC 4.1.2.48). Catalysed by threonine aldolase: KU54_017480.
- L-Allothreonine => L-2-Amino-3-oxobutanoic acid. L-Allothreonine + NADP+ <=> L-2-Amino-3-oxobutanoic acid + NADPH + H+ (R10851, EC 1.1.1.381). Catalysed by 3-hydroxy acid dehydrogenase / malonic semialdehyde reductase: KU54_013705.
- L-Threonine => 2-Oxobutanoate. L-Threonine <=> 2-Oxobutanoate + Ammonia (R00996, EC 4.3.1.19). Catalysed by threonine dehydratase: KU54_009870, KU54_025805.
- L-Threonine => L-2-Amino-3-oxobutanoic acid. L-Threonine + NAD+ <=> L-2-Amino-3-oxobutanoic acid + NADH + H+ (R01465, EC 1.1.1.103). Catalysed by threonine 3-dehydrogenase: tdh (KU54_000770).
- L-Serine <=> D-Serine (R00589, EC 5.1.1.10). Catalysed by amino-acid racemase: KU54_004845.
- D-Serine <=> Pyruvate. D-Serine <=> Pyruvate + Ammonia (R00221, EC 4.3.1.18). Catalysed by D-serine dehydratase: KU54_000125, KU54_023295.
- L-Serine => L-Cysteine. L-Serine + Hydrogen sulfide <=> L-Cysteine + H2O (R00891, EC 4.2.1.22). Catalysed by cystathionine beta-synthase: KU54_003735.
- L-Serine => L-Tryptophan. L-Serine + Indoleglycerol phosphate <=> L-Tryptophan + D-Glyceraldehyde 3-phosphate + H2O (R02722, EC 4.2.1.20). Catalysed by tryptophan synthase alpha chain: KU54_015400; tryptophan synthase beta chain: KU54_015395.
- D-Glycerate <=> Hydroxypyruvate. D-Glycerate + NAD+ <=> Hydroxypyruvate + NADH + H+ (R01388, EC 1.1.1.81). Catalysed by glyoxylate/hydroxypyruvate/2-ketogluconate reductase: KU54_001005; glyoxylate/hydroxypyruvate reductase: KU54_006230, ghrA (KU54_016485).
- D-Glycerate <=> Hydroxypyruvate. D-Glycerate + NADP+ <=> Hydroxypyruvate + NADPH + H+ (R01392, EC 1.1.1.79, 1.1.1.81). Catalysed by glyoxylate/hydroxypyruvate/2-ketogluconate reductase: KU54_001005; glyoxylate/hydroxypyruvate reductase: KU54_006230, ghrA.
- D-Glycerate => 2-Phospho-D-glycerate. D-Glycerate + ATP <=> 2-Phospho-D-glycerate + ADP (R08572, EC 2.7.1.165). Catalysed by glycerate 2-kinase: KU54_005430, KU54_003055, KU54_013100; glycerate 2-kinase: KU54_015405.
- 2-Phospho-D-glycerate <=> 3-Phospho-D-glycerate (R01518, EC 5.4.2.11, 5.4.2.12). Catalysed by 2,3-bisphosphoglycerate-dependent phosphoglycerate mutase: gpmA (KU54_018440); 2,3-bisphosphoglycerate-independent phosphoglycerate mutase: KU54_000790; 2,3-bisphosphoglycerate-dependent phosphoglycerate mutase: KU54_022970.

[Compounds on the reference map, across all species]
CO2; Ammonia; Pyruvate; Glycine; Glyoxylate; L-Aspartate; L-Serine; L-Tryptophan; L-Cysteine; Tetrahydrofolate; 2-Oxobutanoate; Choline; 5,10-Methylenetetrahydrofolate; Hydroxypyruvate; L-Threonine; 3-Phospho-D-glycerate; Sarcosine; D-Glycerate; L-Homoserine; Creatine; 5-Aminolevulinate; L-Aspartate 4-semialdehyde; Methylglyoxal; Betaine aldehyde; Guanidinoacetate; 2-Phospho-D-glycerate; Betaine; D-Serine; 1,3-Diaminopropane; O-Phospho-L-serine; N,N-Dimethylglycine; O-Phospho-L-homoserine; [Protein]-S8-aminomethyldihydrolipoyllysine; Aminoacetone; Lipoylprotein; L-Cystathionine; Phosphatidylserine; Dihydrolipoylprotein; 4-Phospho-L-aspartate; (R)-1-Aminopropan-2-ol; 3-Phosphonooxypyruvate; L-2,4-Diaminobutanoate; L-2-Amino-3-oxobutanoic acid; L-Allothreonine; Ectoine; N(gamma)-Acetyldiaminobutyrate; 5-Hydroxyectoine; N(alpha)-Acetyl-L-2,4-diaminobutyrate

[Modules complete in this genome]
- Serine biosynthesis, glycerate-3P => serine (M00020)
- Cysteine biosynthesis, homocysteine + serine => cysteine (M00338)
- Threonine biosynthesis, aspartate => homoserine => threonine (M00018)
- Betaine biosynthesis, choline => betaine (M00555)
- Glycine cleavage system (M00621)

[Related pathways]
- Glycolysis / Gluconeogenesis; Citrate cycle (TCA cycle); Purine metabolism; Alanine, aspartate and glutamate metabolism; Cysteine and methionine metabolism; Valine, leucine and isoleucine biosynthesis; Lysine biosynthesis; Arginine and proline metabolism; Cyanoamino acid metabolism; D-Amino acid metabolism; Glycerophospholipid metabolism; Sphingolipid metabolism; Pyruvate metabolism; Glyoxylate and dicarboxylate metabolism; Propanoate metabolism; Methane metabolism; Porphyrin metabolism; Sulfur metabolism
